Transport Outer Membrane Porin in an organism or community that the file does not name
Subsystem of 136 (SBRG/bigg_models), a genome-scale metabolic model of an organism or community that the file does not name. It holds 20 reactions and 5 genes.

1. Deoxyribose transport via diffusion extracellular to periplasm (DRIBtex)
   2-Deoxy-D-ribose [extracellular] <=> 2-Deoxy-D-ribose [periplasm]
   Genes: ECIAI39_0410 or ECIAI39_1697 or ECIAI39_2352

2. 3 Phospho D glycerate transport via diffusion extracellular to periplasm (3PGtex)
   3-Phospho-D-glycerate [extracellular] <=> 3-Phospho-D-glycerate [periplasm]
   Genes: ECIAI39_0410 or ECIAI39_1697 or ECIAI39_2352

3. Salmochelin SX via diffusion extracellular to periplasm (SALCHSXtex)
   Salmochelin-SX [extracellular] <=> Salmochelin-SX [periplasm]
   Genes: ECIAI39_0410 or ECIAI39_1697 or ECIAI39_2352

4. Citrate transport via diffusion extracellular to periplasm (ICITtex)
   Isocitrate [extracellular] <=> Isocitrate [periplasm]
   Genes: ECIAI39_0410 or ECIAI39_1697 or ECIAI39_2352

5. L cystine transport via diffusion extracellular to periplasm (CYSItex)
   L-Cystine [extracellular] <=> L-Cystine [periplasm]
   Genes: ECIAI39_0410 or ECIAI39_1697 or ECIAI39_2352

6. Oxaloacetate transport via diffusion extracellular to periplasm (OAAtex), EC 5.3.2.2
   Oxaloacetate [extracellular] <=> Oxaloacetate [periplasm]
   Genes: ECIAI39_1697 or ECIAI39_0410 or ECIAI39_2352

7. Tetrathionate transport via diffusion extracellular to periplasm (TETtex)
   Tetrathionate [extracellular] <=> Tetrathionate [periplasm]
   Genes: ECIAI39_0410 or ECIAI39_1697 or ECIAI39_2352

8. D Tagatose transport via diffusion extracellular to periplasm (TAGtex)
   D-Tagatose [extracellular] <=> D-Tagatose [periplasm]
   Genes: ECIAI39_0410 or ECIAI39_1697 or ECIAI39_2352

9. Cisaconitat transport via diffusion extracellular to periplasm (ACONCtex)
   cis-Aconitate [extracellular] <=> cis-Aconitate [periplasm]
   Genes: ECIAI39_0410 or ECIAI39_1697 or ECIAI39_2352

10. Aminoimidazole riboside transport via diffusion extracellular to periplasm (AIRStex)
   Aminoimidazole-riboside [extracellular] <=> Aminoimidazole-riboside [periplasm]
   Genes: ECIAI39_0410 or ECIAI39_1697 or ECIAI39_2352

11. AEP transport via diffusion extracellular to periplasm (AEPtex)
   2-Aminoethylphosphonate [extracellular] <=> 2-Aminoethylphosphonate [periplasm]
   Genes: ECIAI39_0410 or ECIAI39_1697 or ECIAI39_2352

12. D Glycerate 2 phosphate transport via diffusion extracellular to periplasm (2PGtex)
   D-Glycerate-2-phosphate [extracellular] <=> D-Glycerate-2-phosphate [periplasm]
   Genes: ECIAI39_0410 or ECIAI39_1697 or ECIAI39_2352

13. Formamide transport via diffusion extracellular to periplasm (FOAMtex)
   Formamide [extracellular] <=> Formamide [periplasm]
   Genes: ECIAI39_0410 or ECIAI39_1697 or ECIAI39_2352

14. Cellobiose transport transport via diffusion extracellular to periplasm (CLBtex)
   cellobiose [extracellular] <=> Cellobiose [periplasm]
   Genes: ECIAI39_0410 or ECIAI39_2218 or ECIAI39_1697 or ECIAI39_2352

15. Cellobiose transport via permease (CLBtpp)
   Cellobiose [periplasm] => Cellobiose [cytosol]
   Genes: ECIAI39_1830

16. 3 hydroxyphenylacetic acid transport via diffusion extracellular to periplasm (3hoxpactex)
   3 Hydroxyphenylacetic acid [extracellular] <=> 3 Hydroxyphenylacetic acid [periplasm]
   Genes: ECIAI39_0410 or ECIAI39_2218 or ECIAI39_1697 or ECIAI39_2352

17. D Galactosamine transport transport via diffusion extracellular to periplasm (GALAMtex)
   D Galactosamine [extracellular] <=> D Galactosamine [periplasm]
   Genes: ECIAI39_0410 or ECIAI39_2218 or ECIAI39_1697 or ECIAI39_2352

18. Salicin transport transport via diffusion extracellular to periplasm (SALCNtex)
   Salicin [extracellular] <=> Salicin [periplasm]
   Genes: ECIAI39_0410 or ECIAI39_2218 or ECIAI39_1697 or ECIAI39_2352

19. Salicin transport via permease (SALCtpp)
   Salicin [periplasm] => Salicin [cytosol]
   Genes: ECIAI39_1830

20. Raffinose transport transport via diffusion extracellular to periplasm (RAFFtex)
   Raffinose [extracellular] <=> Raffinose [periplasm]
   Genes: ECIAI39_0410 or ECIAI39_2218 or ECIAI39_1697 or ECIAI39_2352